One subsystem of The Consensus Genome-Scale Metabolic Model of Kluyveromyces marxianus (LabFisUFV/KmarxianusEthanol), a genome-scale metabolic model of Kluyveromyces marxianus: 3 reactions and 3 genes.

reaction | equation | compartment | EC | gene rule | PMID
3alpha,7alpha-dihydroxy-5beta-cholestanate:CoA ligase (AMP-forming) | 3alpha,7alpha-dihydroxy-5beta-cholestanate + ATP + CoA -> (25R)-3alpha,7alpha-dihydroxy-5beta-cholestanoyl-CoA + AMP + diphosphate | cytoplasm | 6.2.1.7 | FAT1 | -
3alpha,7alpha,24-trihydroxy-5beta-cholestanoyl-CoA:NAD+ oxidoreductase | 3alpha,7alpha,24-trihydroxy-5beta-cholestanoyl-CoA + NAD <-> 3alpha,7alpha-dihydroxy-5beta-24-oxocholestanoyl-CoA + H+ + NADH | cytoplasm | 1.1.1.35 | FOX2 or KLMA_30357 | -
3alpha,7alpha,12alpha,24-tetrahydroxy-5beta-cholestanoyl-CoA:NAD+ oxidoreductase | 3alpha,7alpha,12alpha,24-tetrahydroxy-5beta-cholestanoyl-CoA + NAD <-> 3alpha,7alpha,12alpha-trihydroxy-5beta-24-oxocholestanoyl-CoA + H+ + NADH | cytoplasm | 1.1.1.35 | FOX2 | -

Subsystem: Primary bile acid biosynthesis